One subsystem of Path2Models BMID000000141682, a genome-scale metabolic model of Leptospira biflexa serovar Patoc (strain Patoc 1 / Ames): 3 reactions and 1 gene.
The model assigns no subsystems; reactions are grouped by the KEGG pathway of their KEGG reaction, so a group may be only a fragment of its pathway. Arrows are two-way because the pipeline did not curate directions.

reaction | equation | compartment | EC | gene rule | PMID
Donor:hydrogen-peroxide oxidoreductase | 4-hydroxycinnamyl alcohol ⇌ p-hydroxyphenyl lignin | intracellular | 1.11.1.21, 1.11.1.7 | LBF_2421 | -
Donor:hydrogen-peroxide oxidoreductase | coniferol ⇌ guaiacyl lignin | intracellular | 1.11.1.21, 1.11.1.7 | LBF_2421 | -
Donor:hydrogen-peroxide oxidoreductase | sinapyl alcohol ⇌ syringal lignin | intracellular | 1.11.1.21, 1.11.1.7 | LBF_2421 | -

Subsystem: Phenylpropanoid biosynthesis